Path2Models BMID000000141233: D-Alanine metabolism
Organism: Azobacteroides pseudotrichonymphae genomovar. CFP2
2 reactions and 2 genes.
The model assigns no subsystems; reactions are grouped by the KEGG pathway of their KEGG reaction, so a group may be only a fragment of its pathway. Arrows are two-way because the pipeline did not curate directions.

1. D-alanine:D-alanine ligase (ADP-forming), EC 6.3.2.4
   H(+) + D-alanyl-D-alanine + ADP + phosphate <-> 2 D-alanine zwitterion + ATP  (intracellular)
   Genes: CFPG_116

2. alanine racemase, EC 5.1.1.1
   D-alanine zwitterion <-> L-alanine zwitterion  (intracellular)
   Genes: CFPG_122

Genes: CFPG_116, CFPG_122